Amino acids and related molecules in Pantoea dispersa
Subsystem of Pantoea.dispersa_9_model (LanCong07/maize), a genome-scale metabolic model of Pantoea dispersa. It holds 5 reactions.
The model file names no subsystems; reactions are grouped by the subsystem or pathway that their identifiers have in BiGG, VMH, KEGG or MetaCyc, so a group may be only a fragment of its pathway.

- L-Glutamine + 5-[(5-phospho-1-deoxyribulos-1-ylamino)methylideneamino]-1-(5-phosphoribosyl)imidazole-4-carboxamide -> 5-Amino-1-(5-Phospho-D-ribosyl)imidazole-4-carboxamide + D-erythro-1-(Imidazol-4-yl)glycerol 3-phosphate + L-Glutamate + H+ in the cytosol. Imidazole glycerol 3 phosphate synthase (EC 2.4.2.-, 4.1.3.-), no gene assigned.
- D-erythro-1-(Imidazol-4-yl)glycerol 3-phosphate -> H2O + 3-(Imidazol-4-yl)-2-oxopropyl phosphate in the cytosol. Imidazoleglycerol phosphate dehydratase (EC 4.2.1.19), no gene assigned.
- L-Glutamate + 3-(Imidazol-4-yl)-2-oxopropyl phosphate <-> 2-Oxoglutarate + L-Histidinol phosphate in the cytosol. Histidinol phosphate transaminase (EC 2.6.1.9), no gene assigned.
- 4-Imidazolone-5-propanoate + H2O -> N-Formimidoyl-L-glutamate in the cytosol. Imidazolonepropionase (EC 3.5.2.7), no gene assigned.
- H2O + 1-(5-Phosphoribosyl)-AMP -> 1-(5-Phosphoribosyl)-5-[(5-phosphoribosylamino)methylideneamino]imidazole-4-carboxamide in the cytosol. Phosphoribosyl AMP cyclohydrolase (EC 3.5.4.19), no gene assigned.